Metabolic pathways - Microbulbifer sp. A4B17 (part 1 of 8)
KEGG pathway mii01100
Organism: Microbulbifer sp. A4B17 (Prokaryotes > Bacteria > other Gammaproteobacteria > Microbulbifer)
Genes are placed on KEGG's reference pathway by orthology. The organism may not use every step.
Class: Pathway map

[Fatty acid biosynthesis, elongation (module M00083, complete in this genome)]
Step 1: Acetyl-[acyl-carrier protein] + Malonyl-[acyl-carrier protein] <=> Acetoacetyl-[acp]. Acetyl-[acyl-carrier protein] + Malonyl-[acyl-carrier protein] <=> Acetoacetyl-[acp] + CO2 + Acyl-carrier protein (R04355, EC 2.3.1.179, 2.3.1.41). Catalysed by 3-oxoacyl-[acyl-carrier-protein] synthase I: BTJ40_00450, BTJ40_02885; 3-oxoacyl-[acyl-carrier-protein] synthase II: BTJ40_00465, fabF (BTJ40_13345).
Step 2: Acetoacetyl-[acp] <=> (3R)-3-Hydroxybutanoyl-[acyl-carrier protein]. (3R)-3-Hydroxybutanoyl-[acyl-carrier protein] + NADP+ <=> Acetoacetyl-[acp] + NADPH + H+ (R04533, EC 1.1.1.100). Catalysed by 3-oxoacyl-[acyl-carrier protein] reductase: BTJ40_00460, BTJ40_05535, BTJ40_11790, fabG (BTJ40_13355).
Step 3: (3R)-3-Hydroxybutanoyl-[acyl-carrier protein] <=> But-2-enoyl-[acyl-carrier protein]. (3R)-3-Hydroxybutanoyl-[acyl-carrier protein] <=> But-2-enoyl-[acyl-carrier protein] + H2O (R04428, EC 4.2.1.59). Catalysed by 3-hydroxyacyl-[acyl-carrier protein] dehydratase / trans-2-decenoyl-[acyl-carrier protein] isomerase: BTJ40_02890; 3-hydroxyacyl-[acyl-carrier-protein] dehydratase: fabZ (BTJ40_15835).
Step 4: But-2-enoyl-[acyl-carrier protein] <=> Butyryl-[acp]. Butyryl-[acp] + NAD+ <=> But-2-enoyl-[acyl-carrier protein] + NADH + H+ (R04429, EC 1.3.1.9). Catalysed by enoyl-[acyl-carrier protein] reductase / trans-2-enoyl-CoA reductase (NAD+): BTJ40_03925.
Step 5: Butyryl-[acp] + Malonyl-[acyl-carrier protein] <=> 3-Oxohexanoyl-[acp]. Butyryl-[acp] + Malonyl-[acyl-carrier protein] <=> 3-Oxohexanoyl-[acp] + CO2 + Acyl-carrier protein (R04952, EC 2.3.1.179, 2.3.1.41). Catalysed by 3-oxoacyl-[acyl-carrier-protein] synthase I: BTJ40_00450, BTJ40_02885; 3-oxoacyl-[acyl-carrier-protein] synthase II: BTJ40_00465, fabF.
Step 6: 3-Oxohexanoyl-[acp] <=> (3R)-3-Hydroxyhexanoyl-[acyl-carrier protein]. (3R)-3-Hydroxyhexanoyl-[acyl-carrier protein] + NADP+ <=> 3-Oxohexanoyl-[acp] + NADPH + H+ (R04953, EC 1.1.1.100). Catalysed by 3-oxoacyl-[acyl-carrier protein] reductase: BTJ40_00460, BTJ40_05535, BTJ40_11790, fabG.
Step 7: (3R)-3-Hydroxyhexanoyl-[acyl-carrier protein] <=> trans-Hex-2-enoyl-[acp]. (3R)-3-Hydroxyhexanoyl-[acyl-carrier protein] <=> trans-Hex-2-enoyl-[acp] + H2O (R04954, EC 4.2.1.59). Catalysed by 3-hydroxyacyl-[acyl-carrier protein] dehydratase / trans-2-decenoyl-[acyl-carrier protein] isomerase: BTJ40_02890; 3-hydroxyacyl-[acyl-carrier-protein] dehydratase: fabZ.
Step 8: trans-Hex-2-enoyl-[acp] <=> Hexanoyl-[acp]. Hexanoyl-[acp] + NAD+ <=> trans-Hex-2-enoyl-[acp] + NADH + H+ (R04955, EC 1.3.1.9). Catalysed by enoyl-[acyl-carrier protein] reductase / trans-2-enoyl-CoA reductase (NAD+): BTJ40_03925.
Step 9: Hexanoyl-[acp] + Malonyl-[acyl-carrier protein] <=> 3-Oxooctanoyl-[acp]. Hexanoyl-[acp] + Malonyl-[acyl-carrier protein] <=> 3-Oxooctanoyl-[acp] + CO2 + Acyl-carrier protein (R04957, EC 2.3.1.179, 2.3.1.41). Catalysed by 3-oxoacyl-[acyl-carrier-protein] synthase I: BTJ40_00450, BTJ40_02885; 3-oxoacyl-[acyl-carrier-protein] synthase II: BTJ40_00465, fabF.
Step 10: 3-Oxooctanoyl-[acp] <=> (3R)-3-Hydroxyoctanoyl-[acyl-carrier protein]. (3R)-3-Hydroxyoctanoyl-[acyl-carrier protein] + NADP+ <=> 3-Oxooctanoyl-[acp] + NADPH + H+ (R04536, EC 1.1.1.100). Catalysed by 3-oxoacyl-[acyl-carrier protein] reductase: BTJ40_00460, BTJ40_05535, BTJ40_11790, fabG.
Step 11: (3R)-3-Hydroxyoctanoyl-[acyl-carrier protein] <=> trans-Oct-2-enoyl-[acp]. (3R)-3-Hydroxyoctanoyl-[acyl-carrier protein] <=> trans-Oct-2-enoyl-[acp] + H2O (R04537, EC 4.2.1.59). Catalysed by 3-hydroxyacyl-[acyl-carrier protein] dehydratase / trans-2-decenoyl-[acyl-carrier protein] isomerase: BTJ40_02890; 3-hydroxyacyl-[acyl-carrier-protein] dehydratase: fabZ.
Step 12: trans-Oct-2-enoyl-[acp] <=> Octanoyl-[acp]. Octanoyl-[acp] + NAD+ <=> trans-Oct-2-enoyl-[acp] + NADH + H+ (R04958, EC 1.3.1.9). Catalysed by enoyl-[acyl-carrier protein] reductase / trans-2-enoyl-CoA reductase (NAD+): BTJ40_03925.
Step 13: Octanoyl-[acp] + Malonyl-[acyl-carrier protein] <=> 3-Oxodecanoyl-[acp]. Octanoyl-[acp] + Malonyl-[acyl-carrier protein] <=> 3-Oxodecanoyl-[acp] + CO2 + Acyl-carrier protein (R04960, EC 2.3.1.179, 2.3.1.41). Catalysed by 3-oxoacyl-[acyl-carrier-protein] synthase I: BTJ40_00450, BTJ40_02885; 3-oxoacyl-[acyl-carrier-protein] synthase II: BTJ40_00465, fabF.
Step 14: 3-Oxodecanoyl-[acp] <=> (3R)-3-Hydroxydecanoyl-[acyl-carrier protein]. (3R)-3-Hydroxydecanoyl-[acyl-carrier protein] + NADP+ <=> 3-Oxodecanoyl-[acp] + NADPH (R04534, EC 1.1.1.100). Catalysed by 3-oxoacyl-[acyl-carrier protein] reductase: BTJ40_00460, BTJ40_05535, BTJ40_11790, fabG.
Step 15: (3R)-3-Hydroxydecanoyl-[acyl-carrier protein] <=> trans-Dec-2-enoyl-[acp]. (3R)-3-Hydroxydecanoyl-[acyl-carrier protein] <=> trans-Dec-2-enoyl-[acp] + H2O (R04535, EC 4.2.1.59). Catalysed by 3-hydroxyacyl-[acyl-carrier protein] dehydratase / trans-2-decenoyl-[acyl-carrier protein] isomerase: BTJ40_02890; 3-hydroxyacyl-[acyl-carrier-protein] dehydratase: fabZ.
Step 16: trans-Dec-2-enoyl-[acp] <=> Decanoyl-[acp]. Decanoyl-[acp] + NAD+ <=> trans-Dec-2-enoyl-[acp] + NADH + H+ (R04961, EC 1.3.1.9). Catalysed by enoyl-[acyl-carrier protein] reductase / trans-2-enoyl-CoA reductase (NAD+): BTJ40_03925.
Step 17: Decanoyl-[acp] + Malonyl-[acyl-carrier protein] <=> 3-Oxododecanoyl-[acp]. Decanoyl-[acp] + Malonyl-[acyl-carrier protein] <=> 3-Oxododecanoyl-[acp] + CO2 + Acyl-carrier protein (R04963, EC 2.3.1.179, 2.3.1.41). Catalysed by 3-oxoacyl-[acyl-carrier-protein] synthase I: BTJ40_00450, BTJ40_02885; 3-oxoacyl-[acyl-carrier-protein] synthase II: BTJ40_00465, fabF.
Step 18: 3-Oxododecanoyl-[acp] <=> (3R)-3-Hydroxydodecanoyl-[acyl-carrier protein]. (3R)-3-Hydroxydodecanoyl-[acyl-carrier protein] + NADP+ <=> 3-Oxododecanoyl-[acp] + NADPH + H+ (R04964, EC 1.1.1.100). Catalysed by 3-oxoacyl-[acyl-carrier protein] reductase: BTJ40_00460, BTJ40_05535, BTJ40_11790, fabG.
Step 19: (3R)-3-Hydroxydodecanoyl-[acyl-carrier protein] <=> trans-Dodec-2-enoyl-[acp]. (3R)-3-Hydroxydodecanoyl-[acyl-carrier protein] <=> trans-Dodec-2-enoyl-[acp] + H2O (R04965, EC 4.2.1.59). Catalysed by 3-hydroxyacyl-[acyl-carrier protein] dehydratase / trans-2-decenoyl-[acyl-carrier protein] isomerase: BTJ40_02890; 3-hydroxyacyl-[acyl-carrier-protein] dehydratase: fabZ.
Step 20: trans-Dodec-2-enoyl-[acp] <=> Dodecanoyl-[acyl-carrier protein]. Dodecanoyl-[acyl-carrier protein] + NAD+ <=> trans-Dodec-2-enoyl-[acp] + NADH + H+ (R04724, EC 1.3.1.9). Catalysed by enoyl-[acyl-carrier protein] reductase / trans-2-enoyl-CoA reductase (NAD+): BTJ40_03925.
Step 21: Dodecanoyl-[acyl-carrier protein] + Malonyl-[acyl-carrier protein] <=> 3-Oxotetradecanoyl-[acp]. Dodecanoyl-[acyl-carrier protein] + Malonyl-[acyl-carrier protein] <=> 3-Oxotetradecanoyl-[acp] + CO2 + Acyl-carrier protein (R04726, EC 2.3.1.179, 2.3.1.41). Catalysed by 3-oxoacyl-[acyl-carrier-protein] synthase I: BTJ40_00450, BTJ40_02885; 3-oxoacyl-[acyl-carrier-protein] synthase II: BTJ40_00465, fabF.
Step 22: 3-Oxotetradecanoyl-[acp] <=> (3R)-3-Hydroxytetradecanoyl-[acyl-carrier protein]. (3R)-3-Hydroxytetradecanoyl-[acyl-carrier protein] + NADP+ <=> 3-Oxotetradecanoyl-[acp] + NADPH + H+ (R04566, EC 1.1.1.100). Catalysed by 3-oxoacyl-[acyl-carrier protein] reductase: BTJ40_00460, BTJ40_05535, BTJ40_11790, fabG.
Step 23: (3R)-3-Hydroxytetradecanoyl-[acyl-carrier protein] <=> trans-Tetradec-2-enoyl-[acp]. (3R)-3-Hydroxytetradecanoyl-[acyl-carrier protein] <=> trans-Tetradec-2-enoyl-[acp] + H2O (R04568, EC 4.2.1.59). Catalysed by 3-hydroxyacyl-[acyl-carrier protein] dehydratase / trans-2-decenoyl-[acyl-carrier protein] isomerase: BTJ40_02890; 3-hydroxyacyl-[acyl-carrier-protein] dehydratase: fabZ.
Step 24: trans-Tetradec-2-enoyl-[acp] <=> Tetradecanoyl-[acp]. Tetradecanoyl-[acp] + NAD+ <=> trans-Tetradec-2-enoyl-[acp] + NADH + H+ (R04966, EC 1.3.1.9). Catalysed by enoyl-[acyl-carrier protein] reductase / trans-2-enoyl-CoA reductase (NAD+): BTJ40_03925.
Step 25: Tetradecanoyl-[acp] + Malonyl-[acyl-carrier protein] <=> 3-Oxohexadecanoyl-[acp]. Tetradecanoyl-[acp] + Malonyl-[acyl-carrier protein] <=> 3-Oxohexadecanoyl-[acp] + CO2 + Acyl-carrier protein (R04968, EC 2.3.1.179, 2.3.1.41). Catalysed by 3-oxoacyl-[acyl-carrier-protein] synthase I: BTJ40_00450, BTJ40_02885; 3-oxoacyl-[acyl-carrier-protein] synthase II: BTJ40_00465, fabF.
Step 26: 3-Oxohexadecanoyl-[acp] <=> (3R)-3-Hydroxypalmitoyl-[acyl-carrier protein]. (3R)-3-Hydroxypalmitoyl-[acyl-carrier protein] + NADP+ <=> 3-Oxohexadecanoyl-[acp] + NADPH + H+ (R04543, EC 1.1.1.100). Catalysed by 3-oxoacyl-[acyl-carrier protein] reductase: BTJ40_00460, BTJ40_05535, BTJ40_11790, fabG.
Step 27: (3R)-3-Hydroxypalmitoyl-[acyl-carrier protein] <=> trans-Hexadec-2-enoyl-[acp]. (3R)-3-Hydroxypalmitoyl-[acyl-carrier protein] <=> trans-Hexadec-2-enoyl-[acp] + H2O (R04544, EC 4.2.1.59). Catalysed by 3-hydroxyacyl-[acyl-carrier protein] dehydratase / trans-2-decenoyl-[acyl-carrier protein] isomerase: BTJ40_02890; 3-hydroxyacyl-[acyl-carrier-protein] dehydratase: fabZ.
Step 28: trans-Hexadec-2-enoyl-[acp] <=> Hexadecanoyl-[acp]. Hexadecanoyl-[acp] + NAD+ <=> trans-Hexadec-2-enoyl-[acp] + NADH + H+ (R04969, EC 1.3.1.9). Catalysed by enoyl-[acyl-carrier protein] reductase / trans-2-enoyl-CoA reductase (NAD+): BTJ40_03925.

[beta-Oxidation (module M00087, complete in this genome)]
Step 1: Palmitoyl-CoA <=> trans-Hexadec-2-enoyl-CoA. Palmitoyl-CoA + FAD <=> trans-Hexadec-2-enoyl-CoA + FADH2 (R01279, EC 1.3.8.7, 1.3.8.8, 1.3.99.-). Catalysed by acyl-CoA dehydrogenase: BTJ40_06545, BTJ40_09505, BTJ40_09620; long-chain-acyl-CoA dehydrogenase: BTJ40_20325; acyl-CoA dehydrogenase: fadE (BTJ40_13200).
Step 2: trans-Hexadec-2-enoyl-CoA <=> (S)-3-Hydroxyhexadecanoyl-CoA. (S)-3-Hydroxyhexadecanoyl-CoA <=> trans-Hexadec-2-enoyl-CoA + H2O (R04738, EC 4.2.1.17). Catalysed by 3-hydroxyacyl-CoA dehydrogenase / enoyl-CoA hydratase / 3-hydroxybutyryl-CoA epimerase: BTJ40_20320; 3-hydroxyacyl-CoA dehydrogenase / enoyl-CoA hydratase / 3-hydroxybutyryl-CoA epimerase / enoyl-CoA isomerase: BTJ40_08420.
Step 3: (S)-3-Hydroxyhexadecanoyl-CoA <=> 3-Oxopalmitoyl-CoA. (S)-3-Hydroxyhexadecanoyl-CoA + NAD+ <=> 3-Oxopalmitoyl-CoA + NADH + H+ (R04737, EC 1.1.1.35). Catalysed by 3-hydroxyacyl-CoA dehydrogenase / enoyl-CoA hydratase / 3-hydroxybutyryl-CoA epimerase: BTJ40_20320; 3-hydroxyacyl-CoA dehydrogenase / enoyl-CoA hydratase / 3-hydroxybutyryl-CoA epimerase / enoyl-CoA isomerase: BTJ40_08420; 3-hydroxyacyl-CoA dehydrogenase: BTJ40_09995.
Step 4: 3-Oxopalmitoyl-CoA <=> Tetradecanoyl-CoA + Acetyl-CoA. Tetradecanoyl-CoA + Acetyl-CoA <=> CoA + 3-Oxopalmitoyl-CoA (R03991, EC 2.3.1.16). Catalysed by acetyl-CoA acyltransferase: BTJ40_08425.
Step 5: Tetradecanoyl-CoA <=> trans-Tetradec-2-enoyl-CoA. Tetradecanoyl-CoA + FAD <=> trans-Tetradec-2-enoyl-CoA + FADH2 (R03990, EC 1.3.8.7, 1.3.8.8, 1.3.99.-). Catalysed by acyl-CoA dehydrogenase: BTJ40_06545, BTJ40_09505, BTJ40_09620; long-chain-acyl-CoA dehydrogenase: BTJ40_20325; acyl-CoA dehydrogenase: fadE.
Step 6: trans-Tetradec-2-enoyl-CoA <=> (S)-3-Hydroxytetradecanoyl-CoA. (S)-3-Hydroxytetradecanoyl-CoA <=> trans-Tetradec-2-enoyl-CoA + H2O (R04740, EC 4.2.1.17). Catalysed by 3-hydroxyacyl-CoA dehydrogenase / enoyl-CoA hydratase / 3-hydroxybutyryl-CoA epimerase: BTJ40_20320; 3-hydroxyacyl-CoA dehydrogenase / enoyl-CoA hydratase / 3-hydroxybutyryl-CoA epimerase / enoyl-CoA isomerase: BTJ40_08420.
Step 7: (S)-3-Hydroxytetradecanoyl-CoA <=> 3-Oxotetradecanoyl-CoA. (S)-3-Hydroxytetradecanoyl-CoA + NAD+ <=> 3-Oxotetradecanoyl-CoA + NADH (R04739, EC 1.1.1.35). Catalysed by 3-hydroxyacyl-CoA dehydrogenase / enoyl-CoA hydratase / 3-hydroxybutyryl-CoA epimerase: BTJ40_20320; 3-hydroxyacyl-CoA dehydrogenase / enoyl-CoA hydratase / 3-hydroxybutyryl-CoA epimerase / enoyl-CoA isomerase: BTJ40_08420; 3-hydroxyacyl-CoA dehydrogenase: BTJ40_09995.
Step 8: 3-Oxotetradecanoyl-CoA <=> Lauroyl-CoA + Acetyl-CoA. Lauroyl-CoA + Acetyl-CoA <=> CoA + 3-Oxotetradecanoyl-CoA (R03858, EC 2.3.1.16). Catalysed by acetyl-CoA acyltransferase: BTJ40_08425.
Step 9: Lauroyl-CoA <=> 2-trans-Dodecenoyl-CoA. Lauroyl-CoA + FAD <=> 2-trans-Dodecenoyl-CoA + FADH2 (R03857, EC 1.3.8.7, 1.3.8.8, 1.3.99.-). Catalysed by acyl-CoA dehydrogenase: BTJ40_06545, BTJ40_09505, BTJ40_09620; long-chain-acyl-CoA dehydrogenase: BTJ40_20325; acyl-CoA dehydrogenase: fadE.
Step 10: 2-trans-Dodecenoyl-CoA <=> (S)-3-Hydroxydodecanoyl-CoA. (S)-3-Hydroxydodecanoyl-CoA <=> 2-trans-Dodecenoyl-CoA + H2O (R04170, EC 4.2.1.17). Catalysed by 3-hydroxyacyl-CoA dehydrogenase / enoyl-CoA hydratase / 3-hydroxybutyryl-CoA epimerase: BTJ40_20320; 3-hydroxyacyl-CoA dehydrogenase / enoyl-CoA hydratase / 3-hydroxybutyryl-CoA epimerase / enoyl-CoA isomerase: BTJ40_08420.
Step 11: (S)-3-Hydroxydodecanoyl-CoA <=> 3-Oxododecanoyl-CoA. (S)-3-Hydroxydodecanoyl-CoA + NAD+ <=> 3-Oxododecanoyl-CoA + NADH + H+ (R04741, EC 1.1.1.35). Catalysed by 3-hydroxyacyl-CoA dehydrogenase / enoyl-CoA hydratase / 3-hydroxybutyryl-CoA epimerase: BTJ40_20320; 3-hydroxyacyl-CoA dehydrogenase / enoyl-CoA hydratase / 3-hydroxybutyryl-CoA epimerase / enoyl-CoA isomerase: BTJ40_08420; 3-hydroxyacyl-CoA dehydrogenase: BTJ40_09995.
Step 12: 3-Oxododecanoyl-CoA <=> Decanoyl-CoA + Acetyl-CoA. Decanoyl-CoA + Acetyl-CoA <=> CoA + 3-Oxododecanoyl-CoA (R04742, EC 2.3.1.16). Catalysed by acetyl-CoA acyltransferase: BTJ40_08425.
Step 13: Decanoyl-CoA <=> trans-Dec-2-enoyl-CoA. Decanoyl-CoA + FAD <=> trans-Dec-2-enoyl-CoA + FADH2 (R04754, EC 1.3.8.7, 1.3.8.8, 1.3.99.-). Catalysed by acyl-CoA dehydrogenase: BTJ40_06545, BTJ40_09505, BTJ40_09620; long-chain-acyl-CoA dehydrogenase: BTJ40_20325; acyl-CoA dehydrogenase: fadE.
Step 14: trans-Dec-2-enoyl-CoA <=> (S)-Hydroxydecanoyl-CoA. (S)-Hydroxydecanoyl-CoA <=> trans-Dec-2-enoyl-CoA + H2O (R04744, EC 4.2.1.17). Catalysed by 3-hydroxyacyl-CoA dehydrogenase / enoyl-CoA hydratase / 3-hydroxybutyryl-CoA epimerase: BTJ40_20320; 3-hydroxyacyl-CoA dehydrogenase / enoyl-CoA hydratase / 3-hydroxybutyryl-CoA epimerase / enoyl-CoA isomerase: BTJ40_08420.
Step 15: (S)-Hydroxydecanoyl-CoA <=> 3-Oxodecanoyl-CoA. (S)-Hydroxydecanoyl-CoA + NAD+ <=> 3-Oxodecanoyl-CoA + NADH + H+ (R04743, EC 1.1.1.35). Catalysed by 3-hydroxyacyl-CoA dehydrogenase: BTJ40_09995.
Step 16: 3-Oxodecanoyl-CoA <=> Octanoyl-CoA + Acetyl-CoA. Octanoyl-CoA + Acetyl-CoA <=> CoA + 3-Oxodecanoyl-CoA (R03778, EC 2.3.1.16). Catalysed by acetyl-CoA acyltransferase: BTJ40_08425.
Step 17: Octanoyl-CoA <=> trans-Oct-2-enoyl-CoA. Octanoyl-CoA + FAD <=> trans-Oct-2-enoyl-CoA + FADH2 (R03777, EC 1.3.8.7, 1.3.8.8, 1.3.99.-). Catalysed by acyl-CoA dehydrogenase: BTJ40_06545, BTJ40_09505, BTJ40_09620; long-chain-acyl-CoA dehydrogenase: BTJ40_20325; acyl-CoA dehydrogenase: fadE.
Step 18: trans-Oct-2-enoyl-CoA <=> (S)-3-Hydroxyoctanoyl-CoA. (S)-3-Hydroxyoctanoyl-CoA <=> trans-Oct-2-enoyl-CoA + H2O (R04746, EC 4.2.1.17). Catalysed by 3-hydroxyacyl-CoA dehydrogenase / enoyl-CoA hydratase / 3-hydroxybutyryl-CoA epimerase: BTJ40_20320; 3-hydroxyacyl-CoA dehydrogenase / enoyl-CoA hydratase / 3-hydroxybutyryl-CoA epimerase / enoyl-CoA isomerase: BTJ40_08420.
Step 19: (S)-3-Hydroxyoctanoyl-CoA <=> 3-Oxooctanoyl-CoA. (S)-3-Hydroxyoctanoyl-CoA + NAD+ <=> 3-Oxooctanoyl-CoA + NADH + H+ (R04745, EC 1.1.1.35). Catalysed by 3-hydroxyacyl-CoA dehydrogenase / enoyl-CoA hydratase / 3-hydroxybutyryl-CoA epimerase: BTJ40_20320; 3-hydroxyacyl-CoA dehydrogenase / enoyl-CoA hydratase / 3-hydroxybutyryl-CoA epimerase / enoyl-CoA isomerase: BTJ40_08420; 3-hydroxyacyl-CoA dehydrogenase: BTJ40_09995.
Step 20: 3-Oxooctanoyl-CoA <=> Hexanoyl-CoA + Acetyl-CoA. Hexanoyl-CoA + Acetyl-CoA <=> CoA + 3-Oxooctanoyl-CoA (R04747, EC 2.3.1.16). Catalysed by acetyl-CoA acyltransferase: BTJ40_08425.
Step 21: Hexanoyl-CoA <=> trans-Hex-2-enoyl-CoA. Hexanoyl-CoA + FAD <=> trans-Hex-2-enoyl-CoA + FADH2 (R04751, EC 1.3.8.7, 1.3.8.8, 1.3.99.-). Catalysed by acyl-CoA dehydrogenase: BTJ40_06545, BTJ40_09505, BTJ40_09620; long-chain-acyl-CoA dehydrogenase: BTJ40_20325; acyl-CoA dehydrogenase: fadE.
Step 22: trans-Hex-2-enoyl-CoA <=> (S)-Hydroxyhexanoyl-CoA. (S)-Hydroxyhexanoyl-CoA <=> trans-Hex-2-enoyl-CoA + H2O (R04749, EC 4.2.1.17). Catalysed by 3-hydroxyacyl-CoA dehydrogenase / enoyl-CoA hydratase / 3-hydroxybutyryl-CoA epimerase: BTJ40_20320; 3-hydroxyacyl-CoA dehydrogenase / enoyl-CoA hydratase / 3-hydroxybutyryl-CoA epimerase / enoyl-CoA isomerase: BTJ40_08420.
Step 23: (S)-Hydroxyhexanoyl-CoA <=> 3-Oxohexanoyl-CoA. (S)-Hydroxyhexanoyl-CoA + NAD+ <=> 3-Oxohexanoyl-CoA + NADH + H+ (R04748, EC 1.1.1.35). Catalysed by 3-hydroxyacyl-CoA dehydrogenase / enoyl-CoA hydratase / 3-hydroxybutyryl-CoA epimerase: BTJ40_20320; 3-hydroxyacyl-CoA dehydrogenase / enoyl-CoA hydratase / 3-hydroxybutyryl-CoA epimerase / enoyl-CoA isomerase: BTJ40_08420; 3-hydroxyacyl-CoA dehydrogenase: BTJ40_09995.
Step 24: 3-Oxohexanoyl-CoA <=> Butanoyl-CoA + Acetyl-CoA. Acetyl-CoA + Butanoyl-CoA <=> CoA + 3-Oxohexanoyl-CoA (R01177, EC 2.3.1.16, 2.3.1.9). Catalysed by acetyl-CoA C-acetyltransferase: BTJ40_10630, BTJ40_16985, BTJ40_20315; acetyl-CoA acyltransferase: BTJ40_08425.
Step 25: Butanoyl-CoA <=> Crotonoyl-CoA. Butanoyl-CoA + FAD <=> FADH2 + Crotonoyl-CoA (R01175, EC 1.3.8.7, 1.3.99.-). Catalysed by acyl-CoA dehydrogenase: BTJ40_06545, BTJ40_09505, BTJ40_09620; acyl-CoA dehydrogenase: fadE.
Step 26: Crotonoyl-CoA <=> (S)-3-Hydroxybutanoyl-CoA. (S)-3-Hydroxybutanoyl-CoA <=> Crotonoyl-CoA + H2O (R03026, EC 4.2.1.17). Catalysed by 3-hydroxyacyl-CoA dehydrogenase / enoyl-CoA hydratase / 3-hydroxybutyryl-CoA epimerase: BTJ40_20320; 3-hydroxyacyl-CoA dehydrogenase / enoyl-CoA hydratase / 3-hydroxybutyryl-CoA epimerase / enoyl-CoA isomerase: BTJ40_08420.
Step 27: (S)-3-Hydroxybutanoyl-CoA <=> Acetoacetyl-CoA. (S)-3-Hydroxybutanoyl-CoA + NAD+ <=> Acetoacetyl-CoA + NADH + H+ (R01975, EC 1.1.1.35). Catalysed by 3-hydroxyacyl-CoA dehydrogenase / enoyl-CoA hydratase / 3-hydroxybutyryl-CoA epimerase: BTJ40_20320; 3-hydroxyacyl-CoA dehydrogenase / enoyl-CoA hydratase / 3-hydroxybutyryl-CoA epimerase / enoyl-CoA isomerase: BTJ40_08420; 3-hydroxyacyl-CoA dehydrogenase: BTJ40_09995.
Step 28: Acetoacetyl-CoA <=> Acetyl-CoA. 2 Acetyl-CoA <=> CoA + Acetoacetyl-CoA (R00238, EC 2.3.1.16, 2.3.1.9). Catalysed by acetyl-CoA C-acetyltransferase: BTJ40_10630, BTJ40_16985, BTJ40_20315; acetyl-CoA acyltransferase: BTJ40_08425.

[Tetrahydrofolate biosynthesis, GTP => THF (module M00126, complete in this genome)]
Step 1: GTP <=> Formamidopyrimidine nucleoside triphosphate. GTP + H2O <=> Formamidopyrimidine nucleoside triphosphate (R00428, EC 3.5.4.16). Catalysed by GTP cyclohydrolase IA: folE (BTJ40_16460).
Step 2: Formamidopyrimidine nucleoside triphosphate <=> 2,5-Diaminopyrimidine nucleoside triphosphate. Formamidopyrimidine nucleoside triphosphate + H2O <=> 2,5-Diaminopyrimidine nucleoside triphosphate + Formate (R05046, EC 3.5.4.16). Catalysed by GTP cyclohydrolase IA: folE.
Step 3: 2,5-Diaminopyrimidine nucleoside triphosphate <=> 2,5-Diamino-6-(5'-triphosphoryl-3',4'-trihydroxy-2'-oxopentyl)-amino-4-oxopyrimidine (R05048, EC 3.5.4.16). Catalysed by GTP cyclohydrolase IA: folE.
Step 4: 2,5-Diamino-6-(5'-triphosphoryl-3',4'-trihydroxy-2'-oxopentyl)-amino-4-oxopyrimidine <=> 7,8-Dihydroneopterin 3'-triphosphate. 7,8-Dihydroneopterin 3'-triphosphate + H2O <=> 2,5-Diamino-6-(5'-triphosphoryl-3',4'-trihydroxy-2'-oxopentyl)-amino-4-oxopyrimidine (R04639, EC 3.5.4.16). Catalysed by GTP cyclohydrolase IA: folE.
Step 5: 7,8-Dihydroneopterin 3'-triphosphate <=> Dihydroneopterin phosphate. Reaction R04638. No gene is listed for this step.
Step 6: Dihydroneopterin phosphate <=> 7,8-Dihydroneopterin. Reaction R04621. No gene is listed for this step.
  Alternative to steps 5-6: 7,8-Dihydroneopterin 3'-triphosphate <=> 7,8-Dihydroneopterin. 7,8-Dihydroneopterin 3'-triphosphate + 3 H2O <=> 7,8-Dihydroneopterin + 3 Orthophosphate (R04620, EC 3.1.3.1). Catalysed by alkaline phosphatase: BTJ40_21430, BTJ40_21435; alkaline phosphatase D: BTJ40_01860, BTJ40_10895.
Step 7: 7,8-Dihydroneopterin <=> 6-(Hydroxymethyl)-7,8-dihydropterin. 7,8-Dihydroneopterin <=> Glycolaldehyde + 6-(Hydroxymethyl)-7,8-dihydropterin (R03504, EC 4.1.2.25). Catalysed by 7,8-dihydroneopterin aldolase/epimerase/oxygenase: folB (BTJ40_02215).
Step 8: 6-(Hydroxymethyl)-7,8-dihydropterin <=> 6-Hydroxymethyl-7,8-dihydropterin diphosphate. ATP + 6-(Hydroxymethyl)-7,8-dihydropterin <=> AMP + 6-Hydroxymethyl-7,8-dihydropterin diphosphate (R03503, EC 2.7.6.3). Catalysed by 2-amino-4-hydroxy-6-hydroxymethyldihydropteridine diphosphokinase: folK (BTJ40_02220), folK (BTJ40_17910).
Step 9: From the product of step 7: 6-(Hydroxymethyl)-7,8-dihydropterin <=> Dihydropteroate. 6-(Hydroxymethyl)-7,8-dihydropterin + 4-Aminobenzoate <=> Dihydropteroate + H2O (R03066, EC 2.5.1.15). Catalysed by dihydropteroate synthase: folP (BTJ40_18195).
Step 10: From the product of step 8: 6-Hydroxymethyl-7,8-dihydropterin diphosphate <=> Dihydropteroate. 6-Hydroxymethyl-7,8-dihydropterin diphosphate + 4-Aminobenzoate <=> Diphosphate + Dihydropteroate (R03067, EC 2.5.1.15). Catalysed by dihydropteroate synthase: folP.
Step 11: Dihydropteroate <=> Dihydrofolate. ATP + Dihydropteroate + L-Glutamate <=> ADP + Orthophosphate + Dihydrofolate (R02237, EC 6.3.2.12, 6.3.2.17). Catalysed by dihydrofolate synthase / folylpolyglutamate synthase: BTJ40_07160.
Step 12: Dihydrofolate <=> Tetrahydrofolate. Tetrahydrofolate + NAD+ <=> Dihydrofolate + NADH + H+ (R00936, EC 1.5.1.3). Catalysed by dihydrofolate reductase: BTJ40_20110. Alternatively: Tetrahydrofolate + NADP+ <=> Dihydrofolate + NADPH + H+ (R00939, EC 1.5.1.3). Catalysed by dihydrofolate reductase: BTJ40_20110.

[Pentose phosphate pathway (Pentose phosphate cycle) (module M00004, complete in this genome)]
Step 1: beta-D-Glucose 6-phosphate <=> D-Glucono-1,5-lactone 6-phosphate. beta-D-Glucose 6-phosphate + NADP+ <=> D-Glucono-1,5-lactone 6-phosphate + NADPH + H+ (R02736, EC 1.1.1.363, 1.1.1.49). Catalysed by glucose-6-phosphate 1-dehydrogenase: zwf (BTJ40_17405). Alternatively: beta-D-Glucose 6-phosphate + NAD+ <=> D-Glucono-1,5-lactone 6-phosphate + NADH + H+ (R10907, EC 1.1.1.363). Catalysed by glucose-6-phosphate 1-dehydrogenase: zwf.
Step 2: D-Glucono-1,5-lactone 6-phosphate <=> 6-Phospho-D-gluconate. D-Glucono-1,5-lactone 6-phosphate + H2O <=> 6-Phospho-D-gluconate (R02035, EC 3.1.1.31). Catalysed by 6-phosphogluconolactonase: pgl (BTJ40_17400).
Step 3: 6-Phospho-D-gluconate <=> D-Ribulose 5-phosphate. 6-Phospho-D-gluconate + NADP+ <=> D-Ribulose 5-phosphate + CO2 + NADPH + H+ (R01528, EC 1.1.1.44). Catalysed by 6-phosphogluconate dehydrogenase: BTJ40_15240. Alternatively: 6-Phospho-D-gluconate + NAD+ <=> D-Ribulose 5-phosphate + CO2 + NADH + H+ (R10221, EC 1.1.1.343). Catalysed by 6-phosphogluconate dehydrogenase: BTJ40_15240.
Step 4: D-Ribulose 5-phosphate <=> D-Xylulose 5-phosphate (R01529, EC 5.1.3.1). Catalysed by ribulose-phosphate 3-epimerase: BTJ40_02325.
Step 5: From the product of step 3: D-Ribulose 5-phosphate <=> D-Ribose 5-phosphate. D-Ribose 5-phosphate <=> D-Ribulose 5-phosphate (R01056, EC 5.3.1.6). Catalysed by ribose 5-phosphate isomerase A: BTJ40_20285.
Step 6: D-Ribose 5-phosphate + D-Xylulose 5-phosphate <=> Sedoheptulose 7-phosphate + D-Glyceraldehyde 3-phosphate. Sedoheptulose 7-phosphate + D-Glyceraldehyde 3-phosphate <=> D-Ribose 5-phosphate + D-Xylulose 5-phosphate (R01641, EC 2.2.1.1). Catalysed by transketolase: tkt (BTJ40_21355).
Step 7: Sedoheptulose 7-phosphate + D-Glyceraldehyde 3-phosphate <=> D-Erythrose 4-phosphate + D-Fructose 6-phosphate (R08575, EC 2.2.1.2). Catalysed by transaldolase: tal (BTJ40_04100).
Step 8: D-Erythrose 4-phosphate + D-Xylulose 5-phosphate <=> D-Fructose 6-phosphate + D-Glyceraldehyde 3-phosphate. D-Fructose 6-phosphate + D-Glyceraldehyde 3-phosphate <=> D-Erythrose 4-phosphate + D-Xylulose 5-phosphate (R01067, EC 2.2.1.1). Catalysed by transketolase: tkt.
Step 9: D-Fructose 6-phosphate <=> alpha-D-Glucose 6-phosphate. alpha-D-Glucose 6-phosphate <=> D-Fructose 6-phosphate (R13199, EC 5.3.1.9). Catalysed by glucose-6-phosphate isomerase: BTJ40_04500.
Step 10: alpha-D-Glucose 6-phosphate <=> beta-D-Glucose 6-phosphate (R02739, EC 5.3.1.9). Catalysed by glucose-6-phosphate isomerase: BTJ40_04500.

[Citrate cycle (TCA cycle, Krebs cycle) (module M00009, complete in this genome)]
Step 1: Acetyl-CoA + Oxaloacetate <=> Citrate. Citrate + CoA <=> Acetyl-CoA + H2O + Oxaloacetate (R00351, EC 2.3.3.1, 2.3.3.5). Catalysed by citrate synthase: gltA (BTJ40_16745); 2-methylcitrate synthase: BTJ40_12490.
Step 2: Citrate <=> Isocitrate. Citrate <=> cis-Aconitate + H2O (R01325, EC 4.2.1.3). Catalysed by aconitate hydratase 2 / 2-methylisocitrate dehydratase: acnB (BTJ40_14400); aconitate hydratase A / 2-methylisocitrate dehydratase: BTJ40_05255. Then: Isocitrate <=> cis-Aconitate + H2O (R01900, EC 4.2.1.3). Catalysed by aconitate hydratase 2 / 2-methylisocitrate dehydratase: acnB; aconitate hydratase A / 2-methylisocitrate dehydratase: BTJ40_05255. Alternatively: Citrate <=> Isocitrate (R01324, EC 4.2.1.3). Catalysed by aconitate hydratase 2 / 2-methylisocitrate dehydratase: acnB; aconitate hydratase A / 2-methylisocitrate dehydratase: BTJ40_05255.
Step 3: Isocitrate <=> 2-Oxoglutarate. Isocitrate + NADP+ <=> Oxalosuccinate + NADPH + H+ (R01899, EC 1.1.1.42). Catalysed by isocitrate dehydrogenase: BTJ40_10090. Then: Oxalosuccinate <=> 2-Oxoglutarate + CO2 (R00268, EC 1.1.1.42). Catalysed by isocitrate dehydrogenase: BTJ40_10090. Alternatively: Isocitrate + NADP+ <=> 2-Oxoglutarate + CO2 + NADPH + H+ (R00267, EC 1.1.1.42). Catalysed by isocitrate dehydrogenase: BTJ40_10090.
Step 4: 2-Oxoglutarate + Enzyme N6-(lipoyl)lysine => [Dihydrolipoyllysine-residue succinyltransferase] S-succinyldihydrolipoyllysine. 2-Oxoglutarate + Thiamin diphosphate <=> 3-Carboxy-1-hydroxypropyl-ThPP + CO2 (R00621, EC 1.2.4.2). Catalysed by 2-oxoglutarate dehydrogenase E1 component: BTJ40_16720. Then: 3-Carboxy-1-hydroxypropyl-ThPP + Enzyme N6-(lipoyl)lysine <=> [Dihydrolipoyllysine-residue succinyltransferase] S-succinyldihydrolipoyllysine + Thiamin diphosphate (R03316, EC 1.2.4.2). Catalysed by 2-oxoglutarate dehydrogenase E1 component: BTJ40_16720. Alternatively: 2-Oxoglutarate + Enzyme N6-(lipoyl)lysine <=> [Dihydrolipoyllysine-residue succinyltransferase] S-succinyldihydrolipoyllysine + CO2 (R01700, EC 1.2.4.2). Catalysed by 2-oxoglutarate dehydrogenase E1 component: BTJ40_16720.
Step 5: [Dihydrolipoyllysine-residue succinyltransferase] S-succinyldihydrolipoyllysine => Succinyl-CoA + Enzyme N6-(dihydrolipoyl)lysine. Succinyl-CoA + Enzyme N6-(dihydrolipoyl)lysine <=> CoA + [Dihydrolipoyllysine-residue succinyltransferase] S-succinyldihydrolipoyllysine (R02570, EC 2.3.1.61). Catalysed by 2-oxoglutarate dehydrogenase E2 component (dihydrolipoamide succinyltransferase): BTJ40_16715.
Step 6: Enzyme N6-(dihydrolipoyl)lysine <=> Enzyme N6-(lipoyl)lysine. Enzyme N6-(dihydrolipoyl)lysine + NAD+ <=> Enzyme N6-(lipoyl)lysine + NADH + H+ (R07618, EC 1.8.1.4). Catalysed by dihydrolipoyl dehydrogenase: lpdA (BTJ40_16710).
Step 7: Succinyl-CoA <=> Succinate. ATP + Succinate + CoA <=> ADP + Orthophosphate + Succinyl-CoA (R00405, EC 6.2.1.5). Catalysed by succinyl-CoA synthetase alpha subunit: BTJ40_16700; succinyl-CoA synthetase beta subunit: BTJ40_16705.
Step 8: Succinate <=> Fumarate. Quinone + Succinate <=> Hydroquinone + Fumarate (R02164, EC 1.3.5.1). Catalysed by succinate dehydrogenase flavoprotein subunit: BTJ40_16730; succinate dehydrogenase iron-sulfur subunit: sdhB (BTJ40_16725); succinate dehydrogenase cytochrome b subunit: sdhC (BTJ40_16740); succinate dehydrogenase membrane anchor subunit: sdhD (BTJ40_16735).
Step 9: Fumarate <=> (S)-Malate. (S)-Malate <=> Fumarate + H2O (R01082, EC 4.2.1.2). Catalysed by fumarate hydratase, class I: BTJ40_05990; fumarate hydratase, class II: aspA (BTJ40_08250).
Step 10: (S)-Malate <=> Oxaloacetate. (S)-Malate + NAD+ <=> Oxaloacetate + NADH + H+ (R00342, EC 1.1.1.37). Catalysed by malate dehydrogenase: BTJ40_13305.
